Streptomyces coelicolor A3(2) (ModelSEED/ProjectNotebooks): Peptidoglycan biosynthesis
Organism: Streptomyces coelicolor A3(2)
6 reactions and 6 genes.
The model file names no subsystems; reactions are grouped by the subsystem or pathway that their identifiers have in BiGG, VMH, KEGG or MetaCyc, so a group may be only a fragment of its pathway.

reaction | equation | compartment | EC | gene rule | PMID
Undecaprenyl-diphosphate phosphohydrolase | Bactoprenyl diphosphate + H2O -> H+ + Phosphate + Undecaprenylphosphate | cytosol | 3.6.1.27 | peg_6982 or peg_1293 | -
UDPMurAc(oyl-L-Ala-D-gamma-Glu-L-Lys-D-Ala-D-Ala):undecaprenyl- | UDP-N-acetylmuramoyl-L-alanyl-D-glutamyl-6-carboxy-L-lysyl-D-alanyl- D-alanine + Undecaprenylphosphate <-> UMP + Undecaprenyl-diphospho-N-acetylmuramoyl-L-alanyl-D-glutamyl-meso-2-6-diaminopimeloyl-D-alanyl-D-alanine | cytosol | 2.7.8.13 | peg_2053 | -
UDPMurAc(oyl-L-Ala-D-gamma-Glu-L-Lys-D-Ala-D-Ala):undecaprenyl- | UDPMurAc(oyl-L-Ala-D-gamma-Glu-L-Lys-D-Ala-D-Ala) + Undecaprenylphosphate <-> MurAc(oyl-L-Ala-D-gamma-Glu-L-Lys-D-Ala-D-Ala)-diphospho- undecaprenol + UMP | cytosol | 2.7.8.13 | peg_2053 | -
UDP-N-acetylglucosamine-N-acetylmuramyl-(pentapeptide)pyrophosphoryl-undecaprenol N-acetylglucosamine transferase | MurAc(oyl-L-Ala-D-gamma-Glu-L-Lys-D-Ala-D-Ala)-diphospho- undecaprenol + UDP-N-acetylglucosamine <-> UDP + Undecaprenyl-diphospho-N-acetylmuramoyl-(N-acetylglucosamine)-L-alanyl-gamma-D-glutamyl-L-lysyl-D-alanyl-D-alanine | cytosol | 2.4.1.227 | peg_2050 | -
Undecaprenyl-diphospho-N-acetylmuramoyl-(N-acetylglucosamine)- | Undecaprenyl-diphospho-N-acetylmuramoyl-(N-acetylglucosamine)-L-alanyl-gamma-D-glutamyl-L-lysyl-D-alanyl-D-alanine + NH3 + ATP -> ADP + H+ + Phosphate + Undecaprenyl-diphospho-N-acetylmuramoyl-(N-acetylglucosamine)-L-alanyl-D-isoglutaminyl-L-lysyl-D-alanyl-D-alanine | cytosol | 6.3.5.- | peg_2163 or peg_2206 | -
UDP-N-acetylglucosamine-N-acetylmuramyl-(pentapeptide)pyrophosphoryl-undecaprenol N-acetylglucosamine transferase | UDP-N-acetylglucosamine + Undecaprenyl-diphospho-N-acetylmuramoyl-L-alanyl-D-glutamyl-meso-2-6-diaminopimeloyl-D-alanyl-D-alanine <-> UDP + Undecaprenyl-diphospho-N-acetylmuramoyl--N-acetylglucosamine-L-ala-D-glu-meso-2-6-diaminopimeloyl-D-ala-D-ala | cytosol | 2.4.1.227 | peg_2050 | -